Propanoate metabolism in Alistipes nov ERR2221392
Subsystem of AGORA2 Alistipes nov ERR2221392, a genome-scale metabolic model of Alistipes nov ERR2221392, version 2.01. It holds 4 reactions and 7 genes.

1. Acetoacetyl Coenzyme A:Acetate Coa-Transferase (AACOAT), EC 6.2.1.16
   Acetoacetate + ATP + CoA => Acetoacetyl-CoA + AMP + Diphosphate  (cytosol)
   Genes: unknown gene and (ERR2221392.contigs.RAST.CDS.2170 or ERR2221392.contigs.RAST.CDS.2764 or ERR2221392.contigs.RAST.CDS.466)
   Rhea 16120; KEGG R01357; MetaNetX MNXR95136

2. Methylmalonyl-CoA mutase (MMM2r), EC 5.4.99.2
   Succinyl-CoA <=> (R)-methylmalonyl-CoA(5-)  (cytosol)
   Genes: ERR2221392.contigs.RAST.CDS.1181 or ERR2221392.contigs.RAST.CDS.1180
   MetaNetX MNXR3604

3. methylmalonyl-CoA epimerase (MME), EC 5.1.99.1
   (R)-methylmalonyl-CoA(5-) <=> (S)-methylmalonyl-CoA(5-)  (cytosol)
   Genes: ERR2221392.contigs.RAST.CDS.778
   MetaNetX MNXR83385

4. Propionate kinase (PPAKr), EC 2.7.2.1
   ADP + Propanoyl phosphate <=> ATP + Propionate  (cytosol)
   Genes: ERR2221392.contigs.RAST.CDS.1123
   MetaNetX MNXR4375